One subsystem of Leptolyngbya_sp.O-77 (paromita98/RECONSTRUCTION-OF-GENOME-SCALE-METABOLIC-MODEL), a genome-scale metabolic model of an organism or community that the file does not name: 13 reactions and 1 gene.

- H2O + H+ + Adenosine => NH3 + Inosine in the cytosol. Adenosine aminohydrolase (EC 3.5.4.4), encoded by NZ_AP017367_1_1898637_1899503.
- Phosphate + Inosine <=> Ribose 1-phosphate + HYXN in the cytosol. inosine:phosphate alpha-D-ribosyltransferase (EC 2.4.2.1), encoded by NZ_AP017367_1_1898637_1899503.
- Phosphate + Deoxyinosine <=> HYXN + deoxyribose-1-phosphate in the cytosol. Deoxyinosine:orthophosphate ribosyltransferase (EC 2.4.2.1), encoded by NZ_AP017367_1_1898637_1899503.
- Phosphate + Deoxyguanosine <=> Guanine + deoxyribose-1-phosphate in the cytosol. Deoxyguanosine:orthophosphate ribosyltransferase (EC 2.4.2.1), encoded by NZ_AP017367_1_1898637_1899503.
- Phosphate + Guanosine <=> Ribose 1-phosphate + Guanine in the cytosol. guanosine:phosphate alpha-D-ribosyltransferase (EC 2.4.2.1), encoded by NZ_AP017367_1_1898637_1899503.
- Phosphate + Adenosine <=> Adenine + Ribose 1-phosphate in the cytosol. Adenosine:phosphate alpha-D-ribosyltransferase (EC 2.4.2.1), encoded by NZ_AP017367_1_1898637_1899503.
- Phosphate + Deoxyadenosine <=> Adenine + deoxyribose-1-phosphate in the cytosol. Deoxyadenosine:orthophosphate ribosyltransferase (EC 2.4.2.1), encoded by NZ_AP017367_1_1898637_1899503.
- Phosphate + Deoxyuridine <=> Uracil + deoxyribose-1-phosphate in the cytosol. deoxyuridine:orthophosphate 2-deoxy-D-ribosyltransferase (EC 2.4.2.1), encoded by NZ_AP017367_1_1898637_1899503.
- Phosphate + Nebularine <=> Ribose 1-phosphate + Purine in the cytosol. purine-nucleoside:phosphate ribosyltransferase (EC 2.4.2.1), encoded by NZ_AP017367_1_1898637_1899503.
- Phosphate + N-Ribosylnicotinamide => H+ + Ribose 1-phosphate + Nicotinamide in the cytosol. N-Ribosylnicotinamide:orthophosphate ribosyltransferase (EC 2.4.2.1), encoded by NZ_AP017367_1_1898637_1899503.
- Phosphate + Nicotinate D-ribonucleoside => H+ + Ribose 1-phosphate + Niacin in the cytosol. Nicotinate D-ribonucleoside:orthophosphate ribosyltransferase (EC 2.4.2.1), encoded by NZ_AP017367_1_1898637_1899503.
- Phosphate + Xanthosine => Ribose 1-phosphate + XAN in the cytosol. Xanthosine:orthophosphate ribosyltransferase (EC 2.4.2.1), encoded by NZ_AP017367_1_1898637_1899503.
- H2O + H+ + Deoxyadenosine => NH3 + Deoxyinosine in the cytosol. Deoxyadenosine aminohydrolase (EC 3.5.4.4), encoded by NZ_AP017367_1_1898637_1899503.

Subsystem: adenine and adenosine salvage V